One subsystem of Path2Models BMID000000141729, a genome-scale metabolic model of Lactobacillus sanfranciscensis (strain TMW 1.1304): 5 reactions and 6 genes.
The model assigns no subsystems; reactions are grouped by the KEGG pathway of their KEGG reaction, so a group may be only a fragment of its pathway. Arrows are two-way because the pipeline did not curate directions.

1. R07765, EC 1.3.1.93
   H(+) + NADH(2-) + (2E)-Octadecenoyl-[acp] <=> Octadecanoyl-[acyl-carrier protein] + NAD(+)  (intracellular)
   Genes: LSA_11900 or LSA_03220

2. R07764, EC 4.2.1.134
   H2O + (2E)-Octadecenoyl-[acp] <=> 3-Hydroxyoctadecanoyl-[acp]  (intracellular)
   Genes: LSA_11940 or LSA_12010

3. R07763, EC 1.1.1.100
   H(+) + 3-Oxostearoyl-[acp] + NADPH <=> 3-Hydroxyoctadecanoyl-[acp] + NADP(+)  (intracellular)
   Genes: LSA_11970

4. R07759, EC 1.1.1.-, 1.1.1.211, 1.1.1.330
   H(+) + 3-oxooctadecanoyl-CoA(4-) + NADPH <=> 3-hydroxyoctadecanoyl-CoA(4-) + NADP(+)  (intracellular)
   Genes: LSA_11970

5. R07762, EC 2.3.1.179, 2.3.1.199, 2.3.1.41
   CO(2) + 3-Oxostearoyl-[acp] + holo-[acyl-carrier protein] <=> carboxyacetyl-[acyl-carrier protein] + palmitoyl-[acyl-carrier protein]  (intracellular)
   Genes: LSA_11960

Subsystem: Biosynthesis of unsaturated fatty acids